Purine metabolism in Gardnerella vaginalis
Subsystem of 2702.269 (emmamglass/Gardnerella_Pangenome), a genome-scale metabolic model of Gardnerella vaginalis. It holds 67 reactions and 69 genes.
The model file names no subsystems; reactions are grouped by the subsystem or pathway that their identifiers have in BiGG, VMH, KEGG or MetaCyc, so a group may be only a fragment of its pathway.
Identifiers like gvg:HMPREF0421_21208 are KEGG genes, often of other species, which seem to stand in for this genome's matching genes.

reaction | equation | compartment | EC | gene rule | PMID
rxn38266_c: AMP polynucleotidylexotransferase | PPi => ATP | cytosol | 2.7.7.19, 2.7.7.48, 2.7.7.6 | gvg:HMPREF0421_21208 or gvg:HMPREF0421_21209 or gvh:HMPREF9231_0803 or gvg:HMPREF0421_21258 | -
rxn05846_c: Gtp:Rna Guanylyltransferase (Dna-Directed) | PPi => GTP | cytosol | 2.7.7.48, 2.7.7.6 | gvg:HMPREF0421_21208 or gvg:HMPREF0421_21209 or gvh:HMPREF9231_0803 or gvg:HMPREF0421_21258 | -
rxn35442_c: GTP:pyruvate 2-O-phosphotransferase | GDP + Phosphoenolpyruvate + H+ <=> Pyruvate + GTP | cytosol | 2.7.1.40 | gvg:HMPREF0421_20976 | -
rxn35430_c: dATP:pyruvate O2-phosphotransferase | dGDP + Phosphoenolpyruvate + H+ <=> dGTP + Pyruvate | cytosol | 2.7.1.40 | gvg:HMPREF0421_20976 | -
rxn35439_c: dATP:pyruvate 2-O-phosphotransferase | dADP + Phosphoenolpyruvate + H+ <=> dATP + Pyruvate | cytosol | 2.7.1.40 | gvg:HMPREF0421_20976 | -
rxn01352_c: dGTP triphosphohydrolase | H2O + dGTP <=> Triphosphate + Deoxyguanosine + H+ | cytosol | 3.1.5.1 | gvg:HMPREF0421_20910 | -
rxn32974_c: 2'-Deoxyguanosine 5'-triphosphate diphosphohydrolase | H2O + dGTP => PPi + 2 H+ + dGMP | cytosol | 3.6.1.-, 3.6.1.19 | hadh:FRZ61_49710 or cst:CLOST_0588 or gvg:HMPREF0421_20398 | -
rxn32378_c: 2'-Deoxyguanosine 5'-monophosphate phosphohydrolase | dGMP + H2O => Deoxyguanosine + Phosphate | cytosol | 3.1.3.5 | bih:BIP78_1623 | -
rxn32939_c: Dgmp Phosphotransferase | ATP + H+ + dGMP <=> ADP + dGDP | cytosol | 2.7.4.12, 2.7.4.8 | gvg:HMPREF0421_20760 | -
rxn30429_c: 2'-Deoxyguanosine 5'-diphosphate:oxidized-thioredoxin | GDP + trdrd <=> H2O + dGDP + trdox | cytosol | 1.17.4.1 | mev:Metev_0772 or gvg:HMPREF0421_21332 or gvg:HMPREF0421_21333 | -
rxn30428_c: 2'-Deoxyadenosine 5'-diphosphate:oxidized-thioredoxin | ADP + trdrd <=> H2O + dADP + trdox | cytosol | 1.17.4.1 | mev:Metev_0772 or gvg:HMPREF0421_21332 or gvg:HMPREF0421_21333 | -
rxn32473_c: Atp:Damp Phosphotransferase | ATP + H+ + dAMP <=> ADP + dADP | cytosol | 2.7.4.11, 2.7.4.3 | gvg:HMPREF0421_21262 | -
rxn33193_c: Gtp Diphosphokinase | ATP + GTP <=> AMP + Guanosine 5'-triphosphate,3'-diphosphate + 2 H+ | cytosol | 2.7.6.5 | gvg:HMPREF0421_20625 or gvg:HMPREF0421_21112 | -
rxn33412_c: Guanosine-5'-Triphosphate,3'-Diphosphate Pyrophosphatase | H2O + Guanosine 5'-triphosphate,3'-diphosphate => Phosphate + H+ + Guanosine 3',5'-bis(diphosphate) | cytosol | 3.6.1.11, 3.6.1.40 | gvg:HMPREF0421_20721 | -
rxn33062_c: Guanosine-3',5'-bis(diphosphate) 3'-pyrophosphohydrolase | Guanosine 3',5'-bis(diphosphate) + H2O => PPi + GDP | cytosol | 3.1.7.2 | gvg:HMPREF0421_20625 | -
rxn31973_c: 5'-Nucleotidase | H2O + AMP => Adenosine + Phosphate | cytosol | 3.1.3.5 | bih:BIP78_1623 | -
rxn37586_c: N-Ribosyladenine Ribohydrolase | H2O + Adenosine <=> Adenine + beta-D-Ribofuranose | cytosol | 3.2.2.1, 3.2.2.7 | gvg:HMPREF0421_20900 or gvg:HMPREF0421_21146 or gvh:HMPREF9231_1032 | -
rxn38024_c: ADENPRIBOSYLTRAN-RXN | PRPP + Adenine => PPi + AMP + H+ | cytosol | 2.4.2.7, 2.4.2.8 | syf:Synpcc7942_2454 or gvg:HMPREF0421_20441 or gvg:HMPREF0421_20854 | -
rxn15018_c: Amp Phosphoribohydrolase | H2O + AMP <=> alpha-D-Ribose 5-phosphate + Adenine | cytosol | 3.2.2.4 | prag:EKN56_03970 | -
rxn37600_c: Inosinase | H2O + Inosine <=> HYXN + beta-D-Ribofuranose | cytosol | 3.2.2.1, 3.2.2.2 | gvg:HMPREF0421_20900 or gvg:HMPREF0421_21146 or gvh:HMPREF9231_1032 | -
rxn32969_c: Hypoxanthine Phosphoribosyltransferase | HYXN + PRPP => PPi + H+ + IMP | cytosol | 2.4.2.8 | gvg:HMPREF0421_20441 | -
rxn30907_c: 5'-AMP nucleotidase | IMP + H2O <=> Inosine + Phosphate | cytosol | 3.1.3.5, 3.1.3.99 | bih:BIP78_1623 | -
rxn27944_c: IMP dehydrogenase | H2O + NAD + IMP <=> NADH + H+ + XMP | cytosol | 1.1.1.205 | gvg:HMPREF0421_20943 or gvg:HMPREF0421_20803 | -
rxn33762_c: Xanthosine 5'-Phosphate Phosphohydrolase | XMP + H2O => Xanthosine + Phosphate | cytosol | 3.1.3.5 | bih:BIP78_1623 | -
rxn32246_c: RXN0-363 | H2O + Xanthosine <=> D-Ribose + XAN | cytosol | 3.2.2.1, 3.2.2.8 | gvg:HMPREF0421_20900 or gvg:HMPREF0421_21146 or gvh:HMPREF9231_1032 | -
rxn33365_c: Xmp:Pyrophosphate Phosphoribosyltransferase | XAN + PRPP => PPi + H+ + XMP | cytosol | 2.4.2.22, 2.4.2.8 | gvg:HMPREF0421_20441 or gvh:HMPREF9231_0433 | -
rxn27919_c: Gmp Synthetase | ATP + NH3 + XMP => PPi + AMP + 3 H+ + GMP | cytosol | 6.3.4.1, 6.3.5.2 | gvg:HMPREF0421_20578 | -
rxn30908_c: 5'-AMP nucleotidase | GMP + H2O <=> Guanosine + Phosphate | cytosol | 3.1.3.5 | bih:BIP78_1623 | -
rxn15229_c: Guanosine ribohydrolase | H2O + Guanosine <=> Guanine + beta-D-Ribofuranose | cytosol | 3.2.2.1 | gvg:HMPREF0421_20900 or gvg:HMPREF0421_21146 or gvh:HMPREF9231_1032 | -
rxn32386_c: Diphosphate 5-Phospho-Alpha-D-Ribosyltransferase | PRPP + Guanine => PPi + H+ + GMP | cytosol | 2.4.2.22, 2.4.2.7, 2.4.2.8 | syf:Synpcc7942_2454 or gvg:HMPREF0421_20441 or gvg:HMPREF0421_20854 or gvh:HMPREF9231_0433 | -
rxn32176_c: Guanylate Kinase | ATP + H+ + GMP <=> ADP + GDP | cytosol | 2.7.4.8 | gvg:HMPREF0421_20760 | -
rxn38134_c: GMP synthase | H2O + ATP + L-Glutamine + XMP => PPi + AMP + L-Glutamate + 3 H+ + GMP | cytosol | 6.3.5.2 | gvg:HMPREF0421_20578 | -
rxn27686_c: ADENYLOSUCCINATE-SYNTHASE-RXN | GTP + L-Aspartate + IMP => Adenylosuccinate + Phosphate + GDP + 2 H+ | cytosol | 6.3.4.4 | gvg:HMPREF0421_20055 | -
rxn27708_c: 6-N-(1,2-dicarboxyethyl)AMP AMP-lyase | Adenylosuccinate <=> AMP + Fumarate | cytosol | 4.3.2.2 | gvg:HMPREF0421_20644 | -
rxn35698_c: 6-N-(1,2-Dicarboxyethyl)Amp Amp-Lyase | SAICAR <=> Fumarate + AICAR | cytosol | 4.3.2.2 | gvg:HMPREF0421_20644 | -
rxn27692_c: 10-Formyltetrahydrofolate:5'-phosphoribosyl-5-amino-4- | 10-Formyltetrahydrofolate + AICAR <=> FAICAR + Tetrahydrofolate | cytosol | 2.1.2.3 | gvg:HMPREF0421_20852 | -
rxn32750_c: Phosphoribosylglycinamide Formyltransferase | 10-Formyltetrahydrofolate + GAR <=> H+ + Tetrahydrofolate + N-Formyl-GAR | cytosol | 2.1.2.2 | gvg:HMPREF0421_20872 | -
rxn32174_c: Phosphoribosylformylglycinamidine Synthase | H2O + ATP + L-Glutamine + N-Formyl-GAR => ADP + Phosphate + L-Glutamate + H+ + 5'-Phosphoribosylformylglycinamidine | cytosol | 6.3.5.3 | gvg:HMPREF0421_20874 | -
rxn32851_c: Phosphoribosylformylglycinamidine Cyclo-Ligase | 5'-Phosphoribosylformylglycinamidine + ATP <=> AIR + ADP + Phosphate + H+ | cytosol | 6.3.3.1 | clt:CM240_2724 or gvh:HMPREF9231_0692 | -
rxn05114_c: 5-Amino-1-(5-Phospho-D-Ribosyl)Imidazole:Carbon-Dioxide Ligase (Adp-Forming) | ATP + H2CO3 + AIR => 5-phosphoribosyl-5-carboxyaminoimidazole + ADP + Phosphate + 2 H+ | cytosol | 6.3.4.18 | gvg:HMPREF0421_20882 | -
rxn30710_c: IMP 1,2-hydrolase (decyclizing) | FAICAR => H2O + IMP | cytosol | 2.1.2.3, 3.5.4.10 | gvg:HMPREF0421_20852 | -
rxn33474_c: 2'-Deoxyadenosine 5'-monophosphate phosphohydrolase | dAMP + H2O => Deoxyadenosine + Phosphate | cytosol | 3.1.3.5 | bih:BIP78_1623 | -
rxn33490_c: Sulfate Adenylyltransferase | APS + PPi => Sulfate + ATP | cytosol | 2.7.7.4 | rpe:RPE_1761 or pmob:HG718_01310 or abq:ABAZ39_06030 or gak:X907_0578 or azt:TSH58p_03810 | -
rxn27688_c: Adenylylsulfate Kinase | ATP + APS <=> 3-phosphoadenylylsulfate + ADP + H+ | cytosol | 2.7.1.25 | rpe:RPE_1761 or pmob:HG718_01310 or abq:ABAZ39_06030 or gak:X907_0578 or azt:TSH58p_03810 | -
rxn03039_c: 1-(5'-Phosphoribosyl)-5-Amino-4-Imidazolecarboxamide:Pyrophosphate Phosphoribosyltransferase | 5-Amino-4-imidazolecarboxyamide + PRPP => AICAR + PPi + H+ | cytosol | 2.4.2.7 | syf:Synpcc7942_2454 or gvg:HMPREF0421_20854 | -
rxn05816_c: Deoxyadenosine 5'-Triphosphate:Dna Deoxynucleotidyltransferase (Dna-Directed) | PPi => dATP | cytosol | 2.7.7.7 | gvg:HMPREF0421_20519 or hho:HydHO_0530 or gvg:HMPREF0421_20127 or gvg:HMPREF0421_21184 or gvg:HMPREF0421_20779 or sti:Sthe_0940 or gvg:HMPREF0421_20270 or gvg:HMPREF0421_20044 or brm:Bmur_2247 or sphd:HY78_02190 or gvg:HMPREF0421_20562 or gvh:HMPREF9231_0826 | -
rxn05817_c: Deoxyguanosine 5'-Triphosphate:Dna Deoxynucleotidyltransferase (Dna-Directed) | PPi => dGTP | cytosol | 2.7.7.7 | gvg:HMPREF0421_20519 or hho:HydHO_0530 or gvg:HMPREF0421_20127 or gvg:HMPREF0421_21184 or gvg:HMPREF0421_20779 or sti:Sthe_0940 or gvg:HMPREF0421_20270 or gvg:HMPREF0421_20044 or brm:Bmur_2247 or sphd:HY78_02190 or gvg:HMPREF0421_20562 or gvh:HMPREF9231_0826 | -
rxn27685_c: Adenylokinase | ATP + AMP + H+ <=> 2 ADP | cytosol | 2.7.4.3 | gvg:HMPREF0421_21262 | -
rxn05844_c: Polyribonucleotide:Phosphate Guanylyltransferase | Phosphate => GDP | cytosol | 2.7.7.8 | gvg:HMPREF0421_20335 | -
rxn05842_c: Polyribonucleotide:Phosphate Adenylyltransferase | Phosphate => ADP | cytosol | 2.7.7.8 | gvg:HMPREF0421_20335 | -
rxn02518_c: 2'-Deoxyinosine-5'-triphosphate pyrophosphohydrolase | dITP + H2O => dIMP + PPi + 2 H+ | cytosol | 3.6.1.-, 3.6.1.19 | hadh:FRZ61_49710 or cst:CLOST_0588 or gvg:HMPREF0421_20398 | -
rxn33568_c: GTP diphosphohydrolase (diphosphate-forming) | H2O + GTP => PPi + 2 H+ + GMP | cytosol | 3.6.1.19, 3.6.1.8 | hadh:FRZ61_49710 or cst:CLOST_0588 or gvg:HMPREF0421_20398 | -
rxn32148_c: Inosine 5'-triphosphate pyrophosphohydrolase | ITP + H2O => PPi + 2 H+ + IMP | cytosol | 3.6.1.-, 3.6.1.19, 3.6.1.8 | hadh:FRZ61_49710 or cst:CLOST_0588 or gvg:HMPREF0421_20398 | -
rxn38233_c: 3.6.4.9-RXN | H2O + ATP => ADP + Phosphate + H+ | cytosol | 3.6.1.15, 3.6.1.3, 3.6.1.5 | cki:Calkr_2296 or cben:EG339_12470 or cmq:B840_02390 | -
rxn28560_c: Adp-Ribose Pyrophosphatase | ADPribose + H2O => AMP + 2 H+ + ribose-5-phosphate | cytosol | 3.6.1.-, 3.6.1.13, 3.6.1.21 | abf:AMK58_07700 | -
rxn35429_c: Adenylate Cyclase, Nucleus | ATP => cAMP + PPi + H+ | cytosol | 4.6.1.1 | ter:Tery_3412 or teh:GKE56_07695 or arp:NIES39_A07050 or aba:Acid345_2395 | -
rxn35443_c: Guanylate Cyclase, Nucleus | GTP => cGMP + PPi + H+ | cytosol | 4.6.1.1, 4.6.1.2 | ter:Tery_3412 or teh:GKE56_07695 or arp:NIES39_A07050 or aba:Acid345_2395 | -
rxn37546_c: Phosphoribosylaminoimidazole-Succinocarboxamide Synthetase | 5'-Phosphoribosyl-4-carboxy-5-aminoimidazole + ATP + L-Aspartate => SAICAR + ADP + Phosphate + 2 H+ | cytosol | 6.3.2.6 | gvg:HMPREF0421_20873 | -
rxn28100_c: Glutamine Ribosylpyrophosphate 5-Phosphate Amidotransferase | H2O + L-Glutamine + PRPP => PPi + L-Glutamate + H+ + 5-Phosphoribosylamine | cytosol | 2.4.2.14 | gvg:HMPREF0421_20875 | -
rxn27916_c: Phosphoribosylglycinamide Synthetase | 5-Phosphoribosylamine + ATP + Glycine => ADP + Phosphate + H+ + GAR | cytosol | 6.3.4.13 | gvg:HMPREF0421_20877 | -
rxn05115_c: 5-carboxyamino-1-(5-phospho-D-ribosyl)imidazole carboxymutase | 5'-Phosphoribosyl-4-carboxy-5-aminoimidazole => 5-phosphoribosyl-5-carboxyaminoimidazole + H+ | cytosol | 5.4.99.18 | gvg:HMPREF0421_20883 | -
rxn02020_c: P1,P4-Bis(5'-nucleosyl)-tetraphosphate nucleotidohydrolase | XppppX + H2O => H+ + XMP + XTP | cytosol | 3.6.1.17 | pas:Pars_2202 | -
rxn01962_c: XTP pyrophosphohydrolase | XTP + H2O => PPi + 2 H+ + XMP | cytosol | 3.6.1.-, 3.6.1.19, 3.6.1.66 | hadh:FRZ61_49710 or cst:CLOST_0588 or gvg:HMPREF0421_20398 | -
rxn32324_c: Bis(5'-Nucleosyl)-Tetraphosphatase (Asymmetrical) | GppppG + H2O => GTP + H+ + GMP | cytosol | 3.6.1.17 | pas:Pars_2202 | -
rxn35431_c: APS:ATP adenylyltransferase | ATP + APS => Sulfate + H+ + AppppA | cytosol | 2.7.7.53 | cef:CE0265 | -
rxn00133_c: P1,P4-Bis(5'-Adenosyl)-Tetraphosphate Adenylohydrolase | AppppA + H2O <=> ATP + AMP + H+ | cytosol | 3.6.1.17, 3.6.1.61 | pas:Pars_2202 | -
rxn35428_c: ADP:ATP adenylyltransferase | ATP + ADP => Phosphate + H+ + AppppA | cytosol | 2.7.7.53 | cef:CE0265 | -

Genes: gvg:HMPREF0421_21208, gvg:HMPREF0421_21209, gvh:HMPREF9231_0803, gvg:HMPREF0421_21258, gvg:HMPREF0421_20976, gvg:HMPREF0421_20625, gvg:HMPREF0421_21112, bih:BIP78_1623, gvg:HMPREF0421_20872, rpe:RPE_1761, pmob:HG718_01310, abq:ABAZ39_06030, gak:X907_0578, azt:TSH58p_03810, syf:Synpcc7942_2454, gvg:HMPREF0421_20441, gvg:HMPREF0421_20854, gvh:HMPREF9231_0433, gvg:HMPREF0421_20519, hho:HydHO_0530, gvg:HMPREF0421_20127, gvg:HMPREF0421_21184, gvg:HMPREF0421_20779, sti:Sthe_0940, gvg:HMPREF0421_20270, gvg:HMPREF0421_20044, brm:Bmur_2247, sphd:HY78_02190, gvg:HMPREF0421_20562, gvh:HMPREF9231_0826, gvg:HMPREF0421_21262, gvg:HMPREF0421_20943, gvg:HMPREF0421_20803, gvg:HMPREF0421_20335, gvg:HMPREF0421_20910, gvg:HMPREF0421_20877, clt:CM240_2724, gvh:HMPREF9231_0692, hadh:FRZ61_49710, cst:CLOST_0588, gvg:HMPREF0421_20398, cki:Calkr_2296, cben:EG339_12470, cmq:B840_02390, abf:AMK58_07700, ter:Tery_3412, teh:GKE56_07695, arp:NIES39_A07050, aba:Acid345_2395, gvg:HMPREF0421_20760, gvg:HMPREF0421_20874, mev:Metev_0772, gvg:HMPREF0421_21332, gvg:HMPREF0421_21333, gvg:HMPREF0421_20873, gvg:HMPREF0421_20578, gvg:HMPREF0421_20721, gvg:HMPREF0421_20875, gvg:HMPREF0421_20900, gvg:HMPREF0421_21146, gvh:HMPREF9231_1032, gvg:HMPREF0421_20055, gvg:HMPREF0421_20644, prag:EKN56_03970, gvg:HMPREF0421_20852, gvg:HMPREF0421_20883, pas:Pars_2202, gvg:HMPREF0421_20882, cef:CE0265